Lactobacillus pontis DSM 8475 (Tjmoutinho/Lactobacillus), a genome-scale metabolic model of Limosilactobacillus pontis DSM 8475: subsystems with one or two reactions
The model file names no subsystems; reactions are grouped by the subsystem or pathway that their identifiers have in BiGG, VMH, KEGG or MetaCyc, so a group may be only a fragment of its pathway.

- H2O + Isochorismate → Pyruvate + 2,3-Dihydroxy-2,3-dihydrobenzoate in the cytosol. Isochorismate pyruvate-hydrolase (EC 3.3.2.1), encoded by 1423794_._3_._peg_._1172.
Subsystem: Biosynthesis of siderophore group nonribosomal peptides

- NADP + (S)-3-Hydroxybutyryl-CoA ⇌ NADPH + H+ + Acetoacetyl-CoA in the cytosol. (S)-3-Hydroxybutanoyl-CoA:NADP+ oxidoreductase (EC 1.1.1.157), encoded by (1423794_._3_._peg_._1334 or 1423794_._3_._peg_._1335) or (1423794_._3_._peg_._1334 or 1423794_._3_._peg_._1335).
- H+ + 4-Carboxymuconolactone → CO2 + 3-oxoadipate-enol-lactone in the cytosol. 4-Carboxymuconolactone carboxy-lyase (EC 4.1.1.44), encoded by 1423794_._3_._peg_._1310.
Subsystem: Benzoate degradation

- H2O + NAD + trans-2-Methyl-5-isopropylhexa-2,5-dienal ⇌ NADH + 2 H+ + trans-2-Methyl-5-isopropylhexa-2,5-dienoic acid in the cytosol. trans-2-Methyl-5-isopropylhexa-2,5-dienal dehydrogenase (EC 1.2.1.-), encoded by 1423794_._3_._peg_._770.
- H2O + NAD + cis-2-Methyl-5-isopropylhexa-2,5-dienal ⇌ NADH + 2 H+ + cis-2-Methyl-5-isopropylhexa-2,5-dienoic acid in the cytosol. cis-2-Methyl-5-isopropylhexa-2,5-dienal dehydrogenase (EC 1.2.1.-), encoded by 1423794_._3_._peg_._770.
Subsystem: Limonene and pinene degradation

- S-Ribosylhomocysteine → Homocysteine + 4-5-dihydroxy-2-3-pentanedione in the cytosol. S-ribosylhomocysteine lyase (EC 4.4.1.21), encoded by 1423794_._3_._peg_._919.
Subsystem: S-adenosyl-L-methionine cycle I

- ATP + D-fructose-6-phosphate ⇌ ADP + H+ + D-fructose-1,6-bisphosphate in the cytosol. ATP:D-fructose-6-phosphate 1-phosphotransferase (EC 2.7.1.11), encoded by 1423794_._3_._peg_._369 or 1423794_._3_._peg_._688.
Subsystem: Methane metabolism

- ATP + CoA + Citrate ⇌ ADP + Phosphate + Acetyl-CoA + Oxaloacetate in the cytosol. acetyl-CoA:oxaloacetate C-acetyltransferase [(pro-S)-carboxymethyl-forming, ADP-phosphorylating] (EC 2.3.3.8), encoded by 1423794_._3_._peg_._789.
- L-Malate ⇌ H2O + Fumarate in the cytosol. (S)-malate hydro-lyase (fumarate-forming) (EC 4.2.1.2), encoded by 1423794_._3_._peg_._1101.
Subsystem: Citrate cycle (TCA cycle)

- H2O + PPi → 2 Phosphate + H+ in the cytosol. diphosphate phosphohydrolase (EC 3.6.1.1), encoded by 1423794_._3_._peg_._913.
Subsystem: (aminomethyl)phosphonate degradation

- H2O + NAD + D-Erythrose4-phosphate → NADH + 2 H+ + 4-Phosphoerythronate in the cytosol. D-erythrose 4-phosphate:NAD+ oxidoreductase (EC 1.2.1.72), encoded by 1423794_._3_._peg_._8.
- L-Glutamine + Glyceraldehyde3-phosphate + D-Ribulose5-phosphate → 3 H2O + Phosphate + Pyridoxal phosphate + L-Glutamate + H+ in the cytosol. Pyridoxal 5-phosphate synthase, no gene assigned.
Subsystem: Vitamin B6 metabolism

- Indoleglycerol phosphate ⇌ Glyceraldehyde3-phosphate + indol in the cytosol. (1S,2R)-1-C-(indol-3-yl)glycerol 3-phosphate D-glyceraldehyde-3-phosphate-lyase (EC 4.1.2.8, 4.2.1.20), encoded by 1423794_._3_._peg_._960.
- L-Serine + indol → H2O + L-Tryptophan in the cytosol. L-serine hydro-lyase (adding indole; L-tryptophan-forming) (EC 4.2.1.122, 4.2.1.20), encoded by 1423794_._3_._peg_._960.
Subsystem: Phenylalanine, tyrosine and tryptophan biosynthesis

- CTP + Ciliatine ⇌ PPi + H+ + CMPciliatine in the cytosol. CTP:ethanolamine-phosphate cytidylyltransferase (EC 2.7.7.14), encoded by 1423794_._3_._peg_._1571.
Subsystem: Phosphonate and phosphinate metabolism

- H2O + Inositol 1-phosphate → Phosphate + L-Inositol in the cytosol. 1D-myo-Inositol 1-phosphate phosphohydrolase (EC 3.1.3.25), encoded by 1423794_._3_._peg_._782.
- H2O + Inositol 4-phosphate → Phosphate + L-Inositol in the cytosol. 1D-myo-Inositol 4-phosphate phosphohydrolase (EC 3.1.3.25), encoded by 1423794_._3_._peg_._782.
Subsystem: Inositol phosphate metabolism

- H2O + NAD + beta-Alanopine ⇌ NADH + Pyruvate + H+ + beta-Alanine in the cytosol. N-(D-1-carboxyethyl)-beta-alanine:NAD+ oxidoreductase (beta-alanine-forming) (EC 1.5.1.26), encoded by 1423794_._3_._peg_._897.
Subsystem: pyruvate fermentation to opines

- NAD + CoA + Acetaldehyde ⇌ NADH + Acetyl-CoA + H+ in the cytosol. acetaldehyde:NAD+ oxidoreductase (CoA-acetylating) (EC 1.2.1.10), encoded by 1423794_._3_._peg_._304.
- NAD + 4 H+ + (3S)-3-Hydroxyadipyl-CoA ⇌ NADH + 3-Oxoadipyl-CoA in the cytosol. (S)-3-hydroxyacyl-CoA:NAD+ oxidoreductase (EC 1.1.1.157, 1.1.1.35), encoded by (1423794_._3_._peg_._1334 or 1423794_._3_._peg_._1335 or 1423794_._3_._peg_._949) or (1423794_._3_._peg_._1334 or 1423794_._3_._peg_._1335 or 1423794_._3_._peg_._949).
Subsystem: Phenylalanine metabolism

- H2O + 2 H+ + Citrulline ⇌ CO2 + NH3 + Ornithine in the cytosol. L-Citrulline N5-carbamoyldihydrolase (EC 3.5.1.20), encoded by 1423794_._3_._peg_._1634.
Subsystem: L-proline biosynthesis II (from arginine)

- S-Adenosyl-L-methionine + Cycloartenol ⇌ S-Adenosyl-homocysteine + H+ + 24-Methylenecycloartanol in the cytosol. rxn07312 (EC 2.1.1.41), encoded by 1423794_._3_._peg_._896.
- S-Adenosyl-L-methionine + Zymosterol ⇌ S-Adenosyl-homocysteine + H+ + Fecosterol in the cytosol. S-Adenosyl-L-methionine:zymosterol C-methyltransferase (EC 2.1.1.41), encoded by 1423794_._3_._peg_._896.
Subsystem: Steroid biosynthesis

- 2 Sucrose ⇌ D-Glucose + 1F-beta-D-Fructosylsucrose in the cytosol. sucrose:sucrose 1'-beta-D-fructosyltransferase (EC 2.4.1.99), encoded by 1423794_._3_._peg_._345 or 1423794_._3_._peg_._443.
Subsystem: fructan biosynthesis

- ATP + Dephospho-CoA ⇌ Adenine + 2'-(5''-triphosphoribosyl)-3'-dephospho-CoA in the cytosol. ATP:3'-dephospho-CoA 5-triphosphoribosyltransferase (EC 2.4.2.52, 2.7.8.25), encoded by 1423794_._3_._peg_._140.
Subsystem: citrate lyase activation

- L-Arginine + Glyceraldehyde3-phosphate ⇌ Phosphate + H+ + L-N2-(2-Carboxyethyl)arginine in the cytosol. rxn03762 (EC 2.5.1.66), encoded by 1423794_._3_._peg_._127 or 1423794_._3_._peg_._1386.
Subsystem: Clavulanic acid biosynthesis

- NADP + 3-Hydroxybutanoyl-CoA ⇌ NADPH + 2 H+ + Acetoacetyl-CoA in the cytosol. (S)-3-Hydroxybutanoyl-CoA:NADP+ oxidoreductase (EC 1.1.1.157, 1.1.1.36), encoded by 1423794_._3_._peg_._1334 or 1423794_._3_._peg_._1335.
Subsystem: acetyl-CoA fermentation to butanoate II

- H2O + Acetyl-CoA + Acetoacetyl-CoA → CoA + H+ + HMG-CoA in the cytosol. acetyl-CoA:acetoacetyl-CoA C-acetyltransferase (thioester-hydrolysing, carboxymethyl-forming) (EC 2.3.3.10, 4.1.3.5), encoded by 1423794_._3_._peg_._813.
Subsystem: Synthesis and degradation of ketone bodies

- D-Glucose [extracellular] + H+ [extracellular] ⇌ D-Glucose [cytosol] + H+ [cytosol]. D-glucose transport in via proton symport, encoded by 1423794_._3_._peg_._1044.
Subsystem: 1,3-propanediol biosynthesis (engineered)

- CMP + 2 H+ + Plasmenylethanolamine ⇌ CDPethanolamine + 1-Alkenyl-2-acylglycerol in the cytosol. rxn07261 (EC 2.7.8.1), encoded by 1423794_._3_._peg_._741.
- CDPethanolamine + 1-Alkyl-2-acylglycerol ⇌ CMP + 2 H+ + 1-Alkyl-2-acylglycerophosphoethanolamine in the cytosol. CDPethanolamine:1-alkyl-2-acylglycerol ethanolaminephosphotransferase (EC 2.7.8.1), encoded by 1423794_._3_._peg_._741.
Subsystem: Ether lipid metabolism

- ATP + Lipoate ⇌ PPi + Lipoyl-AMP in the cytosol. ATP:lipoate adenylyltransferase (EC 2.7.7.63), encoded by 1423794_._3_._peg_._1121 or 1423794_._3_._peg_._1259 or 1423794_._3_._peg_._1673.
Subsystem: Lipoic acid metabolism

- UDP-galactose + Undecaprenylphosphate ⇌ UMP + alpha-D-Galactosyl-diphosphoundecaprenol in the cytosol. UDP galactose:undecaprenyl-phosphate galactose phosphotransferase (EC 2.7.8.6), encoded by 1423794_._3_._peg_._453.
Subsystem: succinoglycan biosynthesis

- H+ + Selenophosphate + L-Seryl-tRNA(Sec) ⇌ Phosphate + L-Selenocysteinyl-tRNA(Sec) in the cytosol. selenophosphate:L-seryl-tRNASec selenium transferase (EC 2.9.1.1), encoded by 1423794_._3_._peg_._16.
Subsystem: Selenocompound metabolism

- H2O + GTP → Formate + H+ + 7,8-Dihydroneopterin 3'-triphosphate in the cytosol. GTP 7,8-8,9-dihydrolase (EC 3.5.4.16), encoded by 1423794_._3_._peg_._1124.
- 1-4-Dihydroxy-2-naphthoate + Farnesylfarnesylgeraniol → CO2 + PPi + 2-Demethylmenaquinol 8 in the cytosol. 1,4-dihydroxy-2-naphthoate octaprenyltransferase (EC 2.5.1.74), no gene assigned.
Subsystem: superpathway of chorismate metabolism

- H2O + NAD + 1-Hydroxy-2-naphthaldehyde ⇌ NADH + 2 H+ + 1-Hydroxy-2-naphthoate in the cytosol. rxn03921 (EC 1.2.1.-), encoded by 1423794_._3_._peg_._770.
- H2O + NAD + o-Formylbenzoic acid ⇌ NADH + 2 H+ + Phthalate in the cytosol. 2-formylbenzoate:NAD+ oxidoreductase (EC 1.2.1.78), encoded by 1423794_._3_._peg_._770.
Subsystem: Polycyclic aromatic hydrocarbon degradation

- 2-Oxo-6-aminocaproate → H2O + H+ + delta1-Piperideine-2-carboxylate in the cytosol. 6-Amino-2-oxohexanoate cyclation, no gene assigned.
- H2O + NADP + Lysopine ⇌ NADPH + Pyruvate + L-Lysine + H+ in the cytosol. N2-(D-1-carboxylethyl)-L-lysine:NADP+ oxidoreductase (L-lysine-forming) (EC 1.5.1.16), encoded by 1423794_._3_._peg_._272.
Subsystem: Lysine degradation

- NAD + trans-3-Chloro-2-propene-1-ol ⇌ NADH + H+ + 3-Chloroallyl aldehyde in the cytosol. trans-3-Chloro-2-propene-1-ol:NAD+ oxidoreductase (EC 1.1.1.1), encoded by 1423794_._3_._peg_._1097 or 1423794_._3_._peg_._304 or 1423794_._3_._peg_._311 or 1423794_._3_._peg_._45 or 1423794_._3_._peg_._46 or 1423794_._3_._peg_._538 or 1423794_._3_._peg_._589.
- NAD + cis-3-Chloro-2-propene-1-ol ⇌ NADH + H+ + cis-3-Chloroallyl aldehyde in the cytosol. cis-3-Chloro-2-propene-1-ol:NAD+ oxidoreductase (EC 1.1.1.1), encoded by 1423794_._3_._peg_._1097 or 1423794_._3_._peg_._304 or 1423794_._3_._peg_._311 or 1423794_._3_._peg_._45 or 1423794_._3_._peg_._46 or 1423794_._3_._peg_._538 or 1423794_._3_._peg_._589.
Subsystem: Chloroalkane and chloroalkene degradation

- S-Adenosyl-L-methionine + Apigenin ⇌ S-Adenosyl-homocysteine + H+ + Acacetin in the cytosol. S-Adenosyl-L-methionine:5,7,4'-trihydroxyflavone 4'-O-methyltransferase (EC 2.1.1.75), encoded by 1423794_._3_._peg_._1484.
Subsystem: Flavone and flavonol biosynthesis

- Isopentenyldiphosphate + Farnesyldiphosphate → PPi + H+ + trans,trans,cis-Geranylgeranyl diphosphate in the cytosol. Farnesyl diphosphate:Isopentenyl diphosphate farnesyl cistransferase (EC 2.5.1.-), encoded by 1423794_._3_._peg_._824.
Subsystem: rubber biosynthesis

- beta-Alanyl-CoA ⇌ NH3 + Acrylyl-CoA in the cytosol. beta-alanyl-CoA ammonia-lyase (acryloyl-CoA-forming) (EC 4.3.1.6), encoded by 1423794_._3_._peg_._861.
Subsystem: beta-Alanine metabolism

- H2O + NADP + Nitrite ⇌ NADPH + H+ + Nitrate in the cytosol. nitrite:NADP+ oxidoreductase (EC 1.7.1.2, 1.7.1.3), encoded by 1423794_._3_._peg_._631.
Subsystem: Nitrogen metabolism

- DMAPP + Leachianone G ⇌ PPi + H+ + Sophoraflavanone G in the cytosol. dimethylallyl-diphosphate:leachianone-G 2''-dimethylallyltransferase (EC 2.5.1.71), encoded by 1423794_._3_._peg_._1603.
Subsystem: sophoraflavanone G biosynthesis

- 2,3-Dihydroxy-3-methylvalerate → H2O + 3MOP in the cytosol. (R)-2,3-Dihydroxy-3-methylpentanoate hydro-lyase (EC 4.2.1.9), encoded by 1423794_._3_._peg_._1652.
Subsystem: Valine, leucine and isoleucine biosynthesis

- NAD + 6-Phospho-D-gluconate ⇌ NADH + CO2 + D-Ribulose5-phosphate in the cytosol. rxn11040 (EC 1.1.1.343, 1.1.1.44), encoded by 1423794_._3_._peg_._201 or 1423794_._3_._peg_._85.
Subsystem: heterolactic fermentation

- H2O + NADP + 5-(2'-Formylethyl)-4,6-dihydroxypicolinate ⇌ NADPH + 2 H+ + 5-(2'-Carboxyethyl)-4,6-dihydroxypicolinate in the cytosol. rxn03366 (EC 1.2.1.-), encoded by 1423794_._3_._peg_._770.
- H2O + NAD + 5-(2'-Formylethyl)-4,6-dihydroxypicolinate ⇌ NADH + 2 H+ + 5-(2'-Carboxyethyl)-4,6-dihydroxypicolinate in the cytosol. rxn03365 (EC 1.2.1.-), encoded by 1423794_._3_._peg_._770.
Subsystem: Tryptophan metabolism

- ADP [cytosol] + Phosphate [cytosol] + 4 H+ [extracellular] ⇌ H2O [cytosol] + ATP [cytosol] + 3 H+ [cytosol]. F(1)-ATPase (EC 3.6.3.14, 7.1.2.2), encoded by 1423794_._3_._peg_._130 and 1423794_._3_._peg_._131 and 1423794_._3_._peg_._132 and 1423794_._3_._peg_._133.
Subsystem: ATP biosynthesis

- Phosphate + D-fructose-6-phosphate → H2O + Acetylphosphate + D-Erythrose4-phosphate in the cytosol. D-fructose-6-phosphate D-erythrose-4-phosphate-lyase (adding phosphate; acetyl-phosphate-forming) (EC 4.1.2.22), encoded by 1423794_._3_._peg_._180.
- D-fructose-6-phosphate + Glyceraldehyde3-phosphate ⇌ D-Xylulose5-phosphate + D-Erythrose4-phosphate in the cytosol. D-Fructose 6-phosphate:D-glyceraldehyde-3-phosphate glycolaldehyde transferase (EC 2.2.1.1), encoded by 1423794_._3_._peg_._1064.
Subsystem: Carbon fixation in photosynthetic organisms

- L-Alanine ⇌ D-Alanine in the cytosol. alanine racemase (EC 5.1.1.1), encoded by 1423794_._3_._peg_._1370 or 1423794_._3_._peg_._347.
- ATP + 2 D-Alanine → ADP + Phosphate + H+ + Ala-Ala in the cytosol. D-AlanineD-Alanine ligase (ADP-forming) (EC 6.3.2.4), no gene assigned.
Subsystem: D-Alanine metabolism

- CTP + KDO → PPi + H+ + CMP-KDO in the cytosol. CTP:3-deoxy-D-manno-octulosonate cytidylyltransferase (EC 2.7.7.38), encoded by 1423794_._3_._peg_._825.
Subsystem: Lipopolysaccharide biosynthesis

- D-Lactate + Ubiquinone-8 → Pyruvate + Ubiquinol-8 in the cytosol. D-lactate dehydrogenase (EC 1.1.-.-, 1.1.2.4, 1.1.5.-), encoded by 1423794_._3_._peg_._1049 or 1423794_._3_._peg_._1118 or 1423794_._3_._peg_._1443 or 1423794_._3_._peg_._613.
Subsystem: superpathway of methylglyoxal degradation

- H2O + 2'-Hydroxybiphenyl-2-sulfinate ⇌ Sulfite + 2-Biphenylol in the cytosol. 2'-hydroxybiphenyl-2-sulfinate sulfohydrolase (EC 3.13.1.3), encoded by 1423794_._3_._peg_._642.
Subsystem: dibenzothiophene desulfurization

- H2O + 3-Ketolactose ⇌ beta-D-Glucose + 3-Keto-beta-D-galactose in the cytosol. 3-Ketolactose galactohydrolase (EC 3.2.1.23), encoded by 1423794_._3_._peg_._992.
Subsystem: lactose degradation II

- NAD + (Hydroxymethylphenyl)succinyl-CoA ⇌ NADH + H+ + Benzoylsuccinyl-CoA in the cytosol. (3S)-3-Hydroxyacyl-CoA:NAD+ oxidoreductase (EC 1.1.1.35), encoded by 1423794_._3_._peg_._1334 or 1423794_._3_._peg_._1335 or 1423794_._3_._peg_._949.
Subsystem: Toluene degradation

- Violaxanthin ⇌ Neoxanthin in the cytosol. violaxanthin-neoxanthin isomerase (epoxide-opening) (EC 5.3.99.9), encoded by 1423794_._3_._peg_._1465 or 1423794_._3_._peg_._334.
- 9'-cis-Neoxanthin ⇌ 9-cis-Violaxanthin in the cytosol. violaxanthin-neoxanthin isomerase (epoxide-opening) (EC 5.3.99.9), encoded by 1423794_._3_._peg_._1465 or 1423794_._3_._peg_._334.
Subsystem: Carotenoid biosynthesis

- (Z)-Phenylacetaldehyde oxime ⇌ H2O + Benzyl cyanide in the cytosol. (Z)-phenylacetaldehyde-oxime hydro-lyase (EC 4.99.1.7), encoded by 1423794_._3_._peg_._1370.
Subsystem: Cyanoamino acid metabolism

- NADH + H+ + Chloral hydrate ⇌ H2O + NAD + Trichloroethanol in the cytosol. Trichloroethanol:NAD+ oxidoreductase (EC 1.1.1.1), encoded by 1423794_._3_._peg_._1097 or 1423794_._3_._peg_._304 or 1423794_._3_._peg_._311 or 1423794_._3_._peg_._45 or 1423794_._3_._peg_._46 or 1423794_._3_._peg_._538 or 1423794_._3_._peg_._589.
Subsystem: Metabolism of xenobiotics by cytochrome P450

- CMP-N-acetylneuraminate + GM3 ⇌ CMP + H+ + GD3 in the cytosol. CMP-N-acetylneuraminate:alpha-N-acetylneuraminyl-2,3-beta-D-galactoside alpha-2,8-N-acetylneuraminyltransferase (EC 2.4.99.8), encoded by 1423794_._3_._peg_._1217.
- H2O + GM1 ⇌ Galactose + GM2 in the cytosol. D-Galactosyl-N-acetyl-D-galactosaminyl-(N-acetylneuraminyl)-D- galactosyl-D-glucosylceramide galactohydrolase (EC 3.2.1.23), encoded by 1423794_._3_._peg_._992.
Subsystem: Glycosphingolipid biosynthesis - ganglio series

- NADPH + H+ + N2-Acetyl-L-aminoadipyl-delta-phosphate → NADP + Phosphate + N2-Acetyl-L-aminoadipate semialdehyde in the cytosol. rxn04658 (EC 1.2.1.-), encoded by 1423794_._3_._peg_._770.
Subsystem: L-lysine biosynthesis V

- PRPP + 5-FU ⇌ PPi + 5-Fluorouridine monophosphate in the cytosol. 5-fluorouridine monophosphate:diphosphate phospho-alpha-D-ribosyl-transferase (EC 2.4.2.10), encoded by 1423794_._3_._peg_._1471.
- H2O + H+ + 5'-Deoxy-5-fluorocytidine ⇌ NH3 + Doxifluridine in the cytosol. 5'-deoxy-5-fluorocytidine aminohydrolase (EC 3.5.4.5), encoded by 1423794_._3_._peg_._1214.
Subsystem: Drug metabolism - other enzymes

- CO2 + 2-Oxobutyrate ⇌ H+ + Methyloxaloacetate in the cytosol. methyloxaloacetate carboxy-lyase (2-oxobutanoate-forming) (EC 4.1.1.3), encoded by 1423794_._3_._peg_._402.
Subsystem: C5-Branched dibasic acid metabolism

- NAD + 3,4-Dihydroxyphenylethyleneglycol ⇌ NADH + H+ + 3,4-Dihydroxymandelaldehyde in the cytosol. 3,4-Dihydroxyphenylethyleneglycol:NAD+ oxidoreductase (EC 1.1.1.1), encoded by 1423794_._3_._peg_._1097 or 1423794_._3_._peg_._304 or 1423794_._3_._peg_._311 or 1423794_._3_._peg_._45 or 1423794_._3_._peg_._46 or 1423794_._3_._peg_._538 or 1423794_._3_._peg_._589.
Subsystem: Tyrosine metabolism

- ATP + Sedoheptulose7-phosphate ⇌ ADP + H+ + Sedoheptulose 1,7-bisphosphate in the cytosol. ATP:Sedoheptulose 7-phosphate 1-phosphotransferase (EC 2.7.1.11), encoded by 1423794_._3_._peg_._369 or 1423794_._3_._peg_._688.
Subsystem: sedoheptulose bisphosphate bypass

- NADP + D-glucose-6-phosphate ⇌ NADPH + H+ + 6-phospho-D-glucono-1-5-lactone in the cytosol. D-glucose-6-phosphate:NADP+ 1-oxidoreductase (EC 1.1.1.363, 1.1.1.49), encoded by 1423794_._3_._peg_._200.
Subsystem: pentose phosphate pathway (oxidative branch) I

- 3 S-Adenosyl-L-methionine ⇌ 4 H+ + 3 5-Methylthioadenosine + Nicotianamine in the cytosol. S-adenosyl-L-methionine:S-adenosyl-L-methionine 3-amino-3-carboxypropyltransferase (EC 2.5.1.43), encoded by 1423794_._3_._peg_._226.
Subsystem: 2'-deoxymugineic acid phytosiderophore biosynthesis

- D-Arabinonate ⇌ H2O + 2-Dehydro-3-deoxy-D-xylonate in the cytosol. D-Arabinonate hydro-lyase (EC 4.2.1.5), encoded by 1423794_._3_._peg_._1071 or 1423794_._3_._peg_._1072.
Subsystem: superpathway of pentose and pentitol degradation

- NAD + CoA + 3MOP → NADH + CO2 + 2-Methylbutyryl-CoA in the cytosol. (S)-3-methyl-2-oxopentanoate:NAD+ 2-oxidoreductase (CoA-methylbutanoylating) (EC 1.2.1.-, 1.2.1.25), no gene assigned.
Subsystem: L-isoleucine degradation I

- 3 NADPH + 3 H+ + Sulfite → 3 H2O + 3 NADP + H2S in the cytosol. hydrogen-sulfide:NADP+ oxidoreductase (EC 1.8.1.2, 1.8.2.2), no gene assigned.
Subsystem: Sulfur metabolism

- ocdca + ACP → H2O + Octadecanoyl-ACP in the cytosol. fatty-acyl-ACP hydrolase (EC 3.1.2.14), no gene assigned.
- CoA + CO2 + Acetoacetyl-ACP → Acetyl-CoA + Malonyl-acyl-carrierprotein- in the cytosol. FabH (EC 2.3.1.180), no gene assigned.
Subsystem: Fatty acid biosynthesis

- UDP-N-acetyl-D-mannosamine + Undecaprenyl diphospho N-acetyl-glucosamine → UDP + N-Acetyl-beta-D-mannosaminyl-1,4-N-acetyl-D- glucosaminyldiphosphoundecaprenol in the cytosol. UDP-N-acetyl-D-mannosamine:N-acetyl-beta-D-glucosaminyldiphosphoundecaprenol beta-1,4-N-acetylmannosaminyltransferase (EC 2.4.1.187), no gene assigned.
Subsystem: poly(ribitol phosphate) wall teichoic acid biosynthesis I (B. subtilis)

- UDP-N-acetylglucosamine + Undecaprenylphosphate → UMP + Undecaprenyl diphospho N-acetyl-glucosamine in the cytosol. UDP-N-acetyl-D-glucosamine:undecaprenyl-phosphate N-acetyl-D-glucosamine phosphotransferase (EC 2.7.8.33), no gene assigned.
Subsystem: enterobacterial common antigen biosynthesis